LPL_RA6 (Devlin-Moyer/macaw): Primary bile acid biosynthesis
Organism: Lactiplantibacillus plantarum WCFS1
4 reactions and 4 genes.

reaction | equation | compartment | EC | gene rule | PMID
R02797: Taurocholate amidohydrolase | H2O + Taurocholate ⇌ Taurine + Cholic acid | system | 3.5.1.24 | lp_0067 or lp_3362 or lp_3536 or lp_2572 | -
R05835: Glycocholate amidohydrolase | H2O + Glycocholate ⇌ Glycine + Cholic acid | system | 3.5.1.24 | lp_0067 or lp_3362 or lp_3536 or lp_2572 | -
R03975: Glycochenodeoxycholate amidohydrolase | H2O + Glycochenodeoxycholate → Glycine + Chenodeoxycholate | system | 3.5.1.24 | lp_0067 or lp_3362 or lp_3536 or lp_2572 | -
R03977: chenodeoxycholoyltaurine amidohydrolase | H2O + Taurochenodeoxycholate → Taurine + Chenodeoxycholate | system | 3.5.1.24, 3.5.1.74 | lp_0067 or lp_3362 or lp_3536 or lp_2572 | -

Genes: lp_0067, lp_3362, lp_3536, lp_2572